# Pyrimidine metabolism - Labrenzia sp. CP4
KEGG pathway lap00240
Organism: Labrenzia sp. CP4 (Prokaryotes > Bacteria > Alphaproteobacteria > Labrenzia)
Projected from a reference pathway through KEGG orthologs, so not all of it need apply to this organism.
Only part of this genome's gene assignments is listed here.
Class: Metabolism > Nucleotide metabolism

Pyrimidine degradation, uracil => beta-alanine, thymine => 3-aminoisobutanoate (module M00046, complete in this genome):
Step 1: Uracil <=> 5,6-Dihydrouracil. 5,6-Dihydrouracil + NAD+ <=> Uracil + NADH + H+ (R00977, EC 1.3.1.1). Catalysed by dihydropyrimidine dehydrogenase (NAD+) subunit PreT: ACP90_26945; dihydropyrimidine dehydrogenase (NAD+) subunit PreA: ACP90_26950.
Step 2: 5,6-Dihydrouracil <=> 3-Ureidopropionate. 5,6-Dihydrouracil + H2O <=> 3-Ureidopropionate (R02269, EC 3.5.2.2). Catalysed by dihydropyrimidinase: ACP90_06975, ACP90_14490.
Step 3: 3-Ureidopropionate => beta-Alanine. 3-Ureidopropionate + H2O <=> beta-Alanine + CO2 + Ammonia (R00905, EC 3.5.1.6). Catalysed by beta-ureidopropionase / N-carbamoyl-L-amino-acid hydrolase: ACP90_12505, ACP90_14500.
Step 4: New starting compound: Thymine <=> (R)-5,6-Dihydrothymine. (R)-5,6-Dihydrothymine + NAD+ <=> Thymine + NADH + H+ (R11026, EC 1.3.1.1). Catalysed by dihydropyrimidine dehydrogenase (NAD+) subunit PreT: ACP90_26945; dihydropyrimidine dehydrogenase (NAD+) subunit PreA: ACP90_26950.
Step 5: (R)-5,6-Dihydrothymine <=> (R)-3-Ureidoisobutyrate. (R)-5,6-Dihydrothymine + H2O <=> (R)-3-Ureidoisobutyrate (R03055, EC 3.5.2.2). Catalysed by dihydropyrimidinase: ACP90_06975, ACP90_14490.
Step 6: (R)-3-Ureidoisobutyrate => (R)-3-Amino-2-methylpropanoate. (R)-3-Ureidoisobutyrate + H2O <=> (R)-3-Amino-2-methylpropanoate + CO2 + Ammonia (R04666, EC 3.5.1.6). Catalysed by beta-ureidopropionase / N-carbamoyl-L-amino-acid hydrolase: ACP90_12505, ACP90_14500.

Pyrimidine ribonucleotide biosynthesis, UMP => UDP/UTP,CDP/CTP (module M00052, complete in this genome):
Step 1: UMP <=> UDP. ATP + UMP <=> ADP + UDP (R00158, EC 2.7.4.22). Catalysed by uridylate kinase: pyrH (ACP90_13840).
Step 2: UDP <=> UTP. ATP + UDP <=> ADP + UTP (R00156, EC 2.7.4.6). Catalysed by nucleoside-diphosphate kinase: ndk (ACP90_17140).
Step 3: UTP => CTP. ATP + UTP + Ammonia <=> ADP + Orthophosphate + CTP (R00571, EC 6.3.4.2). Catalysed by CTP synthase: ACP90_14260. Alternatively: ATP + UTP + L-Glutamine + H2O <=> ADP + Orthophosphate + CTP + L-Glutamate (R00573, EC 6.3.4.2). Catalysed by CTP synthase: ACP90_14260.
Step 4: CTP <=> CDP. ATP + CDP <=> ADP + CTP (R00570, EC 2.7.4.6). Catalysed by nucleoside-diphosphate kinase: ndk.

De novo pyrimidine biosynthesis, glutamine (+ PRPP) => UMP (module M00051, partly present):
Step 1: L-Glutamine => Carbamoyl phosphate. 2 ATP + L-Glutamine + HCO3- + H2O <=> 2 ADP + Orthophosphate + L-Glutamate + Carbamoyl phosphate (R00575, EC 6.3.5.5). Catalysed by carbamoyl-phosphate synthase large subunit: ACP90_08015; carbamoyl-phosphate synthase small subunit: ACP90_08030.
Step 2: Carbamoyl phosphate => N-Carbamoyl-L-aspartate. Carbamoyl phosphate + L-Aspartate <=> Orthophosphate + N-Carbamoyl-L-aspartate (R01397, EC 2.1.3.2). Catalysed by aspartate carbamoyltransferase catalytic subunit: pyrB (ACP90_16785).
Step 3: N-Carbamoyl-L-aspartate <=> (S)-Dihydroorotate. (S)-Dihydroorotate + H2O <=> N-Carbamoyl-L-aspartate (R01993, EC 3.5.2.3). Catalysed by dihydroorotase: ACP90_16790, ACP90_22475.
Step 4: (S)-Dihydroorotate <=> Orotate. (S)-Dihydroorotate + Quinone <=> Orotate + Hydroquinone (R01868, EC 1.3.5.2). Catalysed by dihydroorotate dehydrogenase: ACP90_21690.
Step 5: Orotate + 5-Phospho-alpha-D-ribose 1-diphosphate <=> Orotidine 5'-phosphate. Orotidine 5'-phosphate + Diphosphate <=> Orotate + 5-Phospho-alpha-D-ribose 1-diphosphate (R01870, EC 2.4.2.10). Catalysed by orotate phosphoribosyltransferase: ACP90_18110.
Step 6: Orotidine 5'-phosphate => UMP. Orotidine 5'-phosphate <=> UMP + CO2 (R00965, EC 4.1.1.23). Catalysed by orotidine-5'-phosphate decarboxylase: ACP90_00655.

Pyrimidine deoxyribonucleotide biosynthesis, UDP => dTTP (module M00938, partly present):
Step 1: UDP => dUDP. dUDP + Thioredoxin disulfide + H2O <=> Thioredoxin + UDP (R02018, EC 1.17.4.1). Catalysed by ribonucleoside-diphosphate reductase alpha chain: ACP90_13465.
Step 2: dUDP <=> dUTP. ATP + dUDP <=> ADP + dUTP (R02331, EC 2.7.4.6). Catalysed by nucleoside-diphosphate kinase: ndk.
Step 3: dUTP => dUMP. dUTP + H2O <=> dUMP + Diphosphate (R02100, EC 3.6.1.23). Catalysed by dUTP diphosphatase: ACP90_00310.
Step 4: dUMP => dTMP. dUMP + 5,10-Methylenetetrahydrofolate <=> Dihydrofolate + dTMP (R02101, EC 2.1.1.45). Catalysed by thymidylate synthase: ACP90_09425.
Step 5: dTMP => dTDP. ATP + dTMP <=> ADP + dTDP (R02094, EC 2.7.4.9). Catalysed by dTMP kinase: ACP90_14560.
Step 6: dTDP <=> dTTP. ATP + dTDP <=> ADP + dTTP (R02093, EC 2.7.4.6). Catalysed by nucleoside-diphosphate kinase: ndk.

Deoxyribonucleotide biosynthesis, ADP/GDP/CDP/UDP => dATP/dGTP/dCTP/dUTP (module M00053, partly present):
Step 1: ADP => dADP. dADP + Thioredoxin disulfide + H2O <=> Thioredoxin + ADP (R02017, EC 1.17.4.1). Catalysed by ribonucleoside-diphosphate reductase alpha chain: ACP90_13465.
Step 2: dADP => dATP. ATP + dADP <=> ADP + dATP (R01137, EC 2.7.4.6). Catalysed by nucleoside-diphosphate kinase: ndk.
Step 3: New starting compound: GDP => dGDP. dGDP + Thioredoxin disulfide + H2O <=> GDP + Thioredoxin (R02019, EC 1.17.4.1). Catalysed by ribonucleoside-diphosphate reductase alpha chain: ACP90_13465.
Step 4: dGDP => dGTP. ATP + dGDP <=> ADP + dGTP (R01857, EC 2.7.4.6). Catalysed by nucleoside-diphosphate kinase: ndk.
Step 5: New starting compound: CDP => dCDP. dCDP + Thioredoxin disulfide + H2O <=> Thioredoxin + CDP (R02024, EC 1.17.4.1). Catalysed by ribonucleoside-diphosphate reductase alpha chain: ACP90_13465.
Step 6: dCDP <=> dCTP. ATP + dCDP <=> ADP + dCTP (R02326, EC 2.7.4.6). Catalysed by nucleoside-diphosphate kinase: ndk.
Step 7: New starting compound: UDP => dUDP. Reaction R02018 (ACP90_13465), as in step 1 of module M00938.
Step 8: dUDP <=> dUTP. Reaction R02331 (ndk), as in step 2 of module M00938.

Further reactions:
  Uracil => UMP. UMP + Diphosphate <=> Uracil + 5-Phospho-alpha-D-ribose 1-diphosphate (R00966, EC 2.4.2.9). Catalysed by uracil phosphoribosyltransferase: ACP90_24430.
  UMP => Uridine. UMP + H2O <=> Uridine + Orthophosphate (R00963, EC 3.1.3.5). Catalysed by 5'/3'-nucleotidase: ACP90_15125; 5'-nucleotidase / UDP-sugar diphosphatase: ACP90_20300.
  Uracil <=> Pseudouridine 5'-phosphate. Uracil + D-Ribose 5-phosphate <=> Pseudouridine 5'-phosphate + H2O (R01055, EC 4.2.1.70). Catalysed by pseudouridylate synthase: ACP90_10820.
  dUMP => dUDP. ATP + dUMP <=> ADP + dUDP (R02098, EC 2.7.4.9). Catalysed by dTMP kinase: ACP90_14560.
  dUMP => Deoxyuridine. dUMP + H2O <=> Deoxyuridine + Orthophosphate (R02102, EC 3.1.3.5, 3.1.3.89). Catalysed by 5'/3'-nucleotidase: ACP90_15125; 5'-nucleotidase: ACP90_22485; 5'-nucleotidase / UDP-sugar diphosphatase: ACP90_20300.
  Deoxyuridine => dUMP. ATP + Deoxyuridine <=> ADP + dUMP (R02099, EC 2.7.1.21). Catalysed by thymidine kinase: ACP90_07535.
  Deoxyuridine <=> Uracil. Deoxyuridine + Orthophosphate <=> Uracil + 2-Deoxy-D-ribose 1-phosphate (R02484, EC 2.4.2.4). Catalysed by thymidine phosphorylase: ACP90_24455.
  dTMP => Thymidine. dTMP + H2O <=> Thymidine + Orthophosphate (R01569, EC 3.1.3.5, 3.1.3.89). Catalysed by 5'/3'-nucleotidase: ACP90_15125; 5'-nucleotidase: ACP90_22485; 5'-nucleotidase / UDP-sugar diphosphatase: ACP90_20300.
  Thymidine => dTMP. ATP + Thymidine <=> ADP + dTMP (R01567, EC 2.7.1.21). Catalysed by thymidine kinase: ACP90_07535.
  Thymidine <=> Thymine + 2-Deoxy-D-ribose 1-phosphate. Thymidine + Orthophosphate <=> Thymine + 2-Deoxy-D-ribose 1-phosphate (R01570, EC 2.4.2.4). Catalysed by thymidine phosphorylase: ACP90_24455.
  dTTP => dTMP. dTTP + H2O <=> dTMP + Diphosphate (R11323, EC 3.6.1.9). Catalysed by nucleoside triphosphate diphosphatase: ACP90_14470.
  UTP => UMP. UTP + H2O <=> UMP + Diphosphate (R00662, EC 3.6.1.9). Catalysed by nucleoside triphosphate diphosphatase: ACP90_14470.
  CTP => CMP. CTP + H2O <=> CMP + Diphosphate (R00515, EC 3.6.1.9). Catalysed by nucleoside triphosphate diphosphatase: ACP90_14470.
  Cytosine => Uracil. Cytosine + H2O <=> Uracil + Ammonia (R00974, EC 3.5.4.1). Catalysed by cytosine/creatinine deaminase: ACP90_07365, ACP90_12475, ACP90_26910.
  CMP => Cytidine. CMP + H2O <=> Cytidine + Orthophosphate (R00511, EC 3.1.3.5). Catalysed by 5'/3'-nucleotidase: ACP90_15125; 5'-nucleotidase / UDP-sugar diphosphatase: ACP90_20300.
  CMP <=> CDP. ATP + CMP <=> ADP + CDP (R00512, EC 2.7.4.25). Catalysed by CMP/dCMP kinase: ACP90_25310.
  dCMP => Deoxycytidine. dCMP + H2O <=> Deoxycytidine + Orthophosphate (R01664, EC 3.1.3.5, 3.1.3.89). Catalysed by 5'/3'-nucleotidase: ACP90_15125; 5'-nucleotidase: ACP90_22485; 5'-nucleotidase / UDP-sugar diphosphatase: ACP90_20300.
  dCMP <=> dCDP. ATP + dCMP <=> ADP + dCDP (R01665, EC 2.7.4.25). Catalysed by CMP/dCMP kinase: ACP90_25310.
  2'-Deoxy-5-hydroxymethylcytidine-5'-diphosphate => 2'-Deoxy-5-hydroxymethylcytidine-5'-triphosphate. 2'-Deoxy-5-hydroxymethylcytidine-5'-diphosphate + ATP <=> 2'-Deoxy-5-hydroxymethylcytidine-5'-triphosphate + ADP (R00139, EC 2.7.4.6). Catalysed by nucleoside-diphosphate kinase: ndk.
  Deoxycytidine => Deoxyuridine. Deoxycytidine + H2O <=> Deoxyuridine + Ammonia (R02485, EC 3.5.4.5). Catalysed by cytidine deaminase: ACP90_24470.
  dCTP => dUTP. dCTP + H2O <=> dUTP + Ammonia (R02325, EC 3.5.4.13). Catalysed by dCTP deaminase: ACP90_21755.
  Cytidine => Uridine. Cytidine + H2O <=> Uridine + Ammonia (R01878, EC 3.5.4.5). Catalysed by cytidine deaminase: ACP90_24470.
  5-Methylcytosine => Thymine. 5-Methylcytosine + H2O <=> Thymine + Ammonia (R01411, EC 3.5.4.1). Catalysed by cytosine/creatinine deaminase: ACP90_07365, ACP90_12475, ACP90_26910.
  2',3'-Cyclic UMP => 3'-UMP. 2',3'-Cyclic UMP + H2O <=> 3'-UMP (R03538, EC 3.1.4.16). Catalysed by 2',3'-cyclic-nucleotide 2'-phosphodiesterase / 3'-nucleotidase: cpdB (ACP90_10350); 2',3'-cyclic-nucleotide 2'-phosphodiesterase: ACP90_04815.
  3'-UMP => Uridine. 3'-UMP + H2O <=> Uridine + Orthophosphate (R01877, EC 3.1.3.6). Catalysed by 2',3'-cyclic-nucleotide 2'-phosphodiesterase / 3'-nucleotidase: cpdB; 5'/3'-nucleotidase: ACP90_15125.
  2',3'-Cyclic CMP => 3'-CMP. 2',3'-Cyclic CMP + H2O <=> 3'-CMP (R03929, EC 3.1.4.16). Catalysed by 2',3'-cyclic-nucleotide 2'-phosphodiesterase / 3'-nucleotidase: cpdB; 2',3'-cyclic-nucleotide 2'-phosphodiesterase: ACP90_04815.
  3'-CMP => Cytidine. 3'-CMP + H2O <=> Cytidine + Orthophosphate (R02370, EC 3.1.3.6). Catalysed by 2',3'-cyclic-nucleotide 2'-phosphodiesterase / 3'-nucleotidase: cpdB; 5'/3'-nucleotidase: ACP90_15125.

Modules complete in this genome:
  Pyrimidine degradation, uracil => beta-alanine, thymine => 3-aminoisobutanoate (M00046)
  Pyrimidine ribonucleotide biosynthesis, UMP => UDP/UTP,CDP/CTP (M00052)
